Lactobacillus crispatus strain UMNLC18 (Tjmoutinho/Lactobacillus): Glycolysis / Gluconeogenesis
Organism: Lactobacillus crispatus
17 reactions and 20 genes.
The model file names no subsystems; reactions are grouped by the subsystem or pathway that their identifiers have in BiGG, VMH, KEGG or MetaCyc, so a group may be only a fragment of its pathway.

1. ATP:oxaloacetate carboxy-lyase (transphosphorylating;phosphoenolpyruvate-forming), EC 4.1.1.49
   ATP + Oxaloacetate → ADP + CO2 + Phosphoenolpyruvate  (cytosol)
   Genes: 47770__SBML_DOTRSBML_DOT__peg_._134

2. ITP:oxaloacetate carboxy-lyase (adding ITP; phosphoenolpyruvate-forming), EC 4.1.1.32
   Oxaloacetate + ITP ⇌ CO2 + Phosphoenolpyruvate + IDP  (cytosol)
   Genes: 47770__SBML_DOTRSBML_DOT__peg_._897

3. ATP:pyruvate 2-O-phosphotransferase, EC 2.7.1.40
   ATP + Pyruvate ⇌ ADP + Phosphoenolpyruvate + H+  (cytosol)
   Genes: 47770__SBML_DOTRSBML_DOT__peg_._880

4. 2-phospho-D-glycerate hydro-lyase (phosphoenolpyruvate-forming), EC 4.2.1.11
   2-Phospho-D-glycerate ⇌ H2O + Phosphoenolpyruvate  (cytosol)
   Genes: 47770__SBML_DOTRSBML_DOT__peg_._1753

5. Salicin 6-phosphate glucohydrolase, EC 3.2.1.86
   H2O + Salicin-6P → beta-D-Glucose 6-phosphate + Saligenin  (cytosol)
   Genes: (47770__SBML_DOTRSBML_DOT__peg_._1757 or 47770__SBML_DOTRSBML_DOT__peg_._1760 or 47770__SBML_DOTRSBML_DOT__peg_._1767 or 47770__SBML_DOTRSBML_DOT__peg_._2014) or (47770__SBML_DOTRSBML_DOT__peg_._1757 or 47770__SBML_DOTRSBML_DOT__peg_._1760 or 47770__SBML_DOTRSBML_DOT__peg_._1767 or 47770__SBML_DOTRSBML_DOT__peg_._2014)

6. beta-D-Glucose 6-phosphate ketol-isomerase, EC 5.3.1.9
   beta-D-Glucose 6-phosphate ⇌ D-fructose-6-phosphate  (cytosol)
   Genes: 47770__SBML_DOTRSBML_DOT__peg_._1990

7. alpha-D-Glucose 6-phosphate ketol-isomerase, EC 5.1.3.15, 5.3.1.9
   D-glucose-6-phosphate ⇌ beta-D-Glucose 6-phosphate  (cytosol)
   Genes: 47770__SBML_DOTRSBML_DOT__peg_._1990

8. D-Glyceraldehyde-3-phosphate:NAD+ oxidoreductase(phosphorylating), EC 1.2.1.12, 1.2.1.59
   NAD + Phosphate + Glyceraldehyde3-phosphate ⇌ NADH + H+ + 1,3-Bisphospho-D-glycerate  (cytosol)
   Genes: 47770__SBML_DOTRSBML_DOT__peg_._2038

9. ATP:3-phospho-D-glycerate 1-phosphotransferase, EC 2.7.2.3
   ATP + 3-Phosphoglycerate ⇌ ADP + 1,3-Bisphospho-D-glycerate  (cytosol)
   Genes: 47770__SBML_DOTRSBML_DOT__peg_._2037

10. GTP:oxaloacetate carboxy-lyase (adding GTP;phosphoenolpyruvate-forming), EC 4.1.1.32
   Oxaloacetate + GTP → CO2 + GDP + Phosphoenolpyruvate  (cytosol)
   Genes: 47770__SBML_DOTRSBML_DOT__peg_._897

11. (S)-Lactate:NAD+ oxidoreductase, EC 1.1.1.27
   NAD + L-Lactate ⇌ NADH + Pyruvate + H+  (cytosol)
   Genes: (47770__SBML_DOTRSBML_DOT__peg_._1148 or 47770__SBML_DOTRSBML_DOT__peg_._1490 or 47770__SBML_DOTRSBML_DOT__peg_._926) or (47770__SBML_DOTRSBML_DOT__peg_._1148 or 47770__SBML_DOTRSBML_DOT__peg_._1490 or 47770__SBML_DOTRSBML_DOT__peg_._926)

12. D-glyceraldehyde-3-phosphate aldose-ketose-isomerase, EC 5.3.1.1
   Glyceraldehyde3-phosphate ⇌ Glycerone-phosphate  (cytosol)
   Genes: 47770__SBML_DOTRSBML_DOT__peg_._2036

13. Arbutin 6-phosphate glucohydrolase, EC 3.2.1.86
   H2O + Arbutin-6P → Quinol + beta-D-Glucose 6-phosphate  (cytosol)
   Genes: (47770__SBML_DOTRSBML_DOT__peg_._1757 or 47770__SBML_DOTRSBML_DOT__peg_._1760 or 47770__SBML_DOTRSBML_DOT__peg_._1767 or 47770__SBML_DOTRSBML_DOT__peg_._2014) or (47770__SBML_DOTRSBML_DOT__peg_._1757 or 47770__SBML_DOTRSBML_DOT__peg_._1760 or 47770__SBML_DOTRSBML_DOT__peg_._1767 or 47770__SBML_DOTRSBML_DOT__peg_._2014)

14. 2-Phospho-D-glycerate 2,3-phosphomutase, EC 5.4.2.1, 5.4.2.11, 5.4.2.12
   2-Phospho-D-glycerate ⇌ 3-Phosphoglycerate  (cytosol)
   Genes: 47770__SBML_DOTRSBML_DOT__peg_._1563 or 47770__SBML_DOTRSBML_DOT__peg_._199

15. Ethanol:NAD+ oxidoreductase, EC 1.1.1.1, 1.1.1.71
   NAD + Ethanol ⇌ NADH + H+ + Acetaldehyde  (cytosol)
   Genes: 47770__SBML_DOTRSBML_DOT__peg_._1251 or 47770__SBML_DOTRSBML_DOT__peg_._1251

16. alpha-D-Glucose 1-phosphate 1,6-phosphomutase, EC 5.4.2.2, 5.4.2.5
   Glucose-1-phosphate ⇌ D-glucose-6-phosphate  (cytosol)
   Genes: 47770__SBML_DOTRSBML_DOT__peg_._1207

17. D-glucose 1-epimerase, EC 5.1.3.3
   D-Glucose ⇌ beta-D-Glucose  (cytosol)
   Genes: 47770__SBML_DOTRSBML_DOT__peg_._1397